MetaCyc:polyisoprenoid biosynthesis in an organism or community that the file does not name
Subsystem of Model Exported from COBRA Toolbox (emilpaulitz/PCM), a genome-scale metabolic model of an organism or community that the file does not name. It holds 6 reactions and 7 genes.

reaction | equation | compartment | EC | gene rule | PMID
(2E,6E)-farnesyl diphosphate synthase | [PR0101] Isopentenyl_diphosphate + Geranyl_diphosphate + 18.318 prot_G00793 → Diphosphate, Pyrophosphate + [PR010301] trans_trans-Farnesyl_diphosphate | chloroplast | 2.5.1.10 | ATBur_0_3G23630 | -
(2E,6E)-farnesyl diphosphate synthase | [PR0101] Isopentenyl_diphosphate + Geranyl_diphosphate + 18.233 prot_G00939 → Diphosphate, Pyrophosphate + [PR010301] trans_trans-Farnesyl_diphosphate | chloroplast | 2.5.1.10 | ATBur_0_3G23660 | -
(2E,6E)-farnesyl diphosphate synthase | [PR0101] Isopentenyl_diphosphate + Geranyl_diphosphate + 18.3294 prot_G00692 → Diphosphate, Pyrophosphate + [PR010301] trans_trans-Farnesyl_diphosphate | chloroplast | 2.5.1.10 | ATBur_0_3G23680 | -
(2E,6E)-farnesyl diphosphate synthase | [PR0101] Isopentenyl_diphosphate + Geranyl_diphosphate + 18.3821 prot_G00833 → Diphosphate, Pyrophosphate + [PR010301] trans_trans-Farnesyl_diphosphate | chloroplast | 2.5.1.10 | ATBur_0_3G39000 | -
(2E,6E)-farnesyl diphosphate synthase | [PR0101] Isopentenyl_diphosphate + Geranyl_diphosphate + 17.5828 prot_G00517 + 16.606 prot_G01166 → Diphosphate, Pyrophosphate + [PR010301] trans_trans-Farnesyl_diphosphate | chloroplast | 2.5.1.10 | ATBur_0_2G18460 and ATBur_0_4G45610 | -
(2E,6E)-farnesyl diphosphate synthase | [PR0101] Isopentenyl_diphosphate + Geranyl_diphosphate + 18.9711 prot_G01019 + 16.606 prot_G01166 → Diphosphate, Pyrophosphate + [PR010301] trans_trans-Farnesyl_diphosphate | chloroplast | 2.5.1.10 | ATBur_0_4G43950 and ATBur_0_4G45610 | -